Cardiolipin Biosynthesis CL(18:1(11Z)/20:0/20:0/20:0) (SMP0081867, PW082883)

Organism: Arabidopsis thaliana
Category: Metabolic

Description
Cardiolipin (CL) is an important component of the inner mitochondrial membrane, and it is essential for the optimal function of numerous enzymes that are involved in mitochondrial energy metabolism (Wikipedia). Cardiolipin biosynthesis occurs mainly in the mitochondria. All membrane-localized enzymes are coloured dark green in the image. First, dihydroxyacetone phosphate (or glycerone phosphate) from glycolysis is used by the chloroplastic enzyme glycerol-3-phosphate dehydrogenase [NAD(+)] to synthesize sn-glycerol 3-phosphate. Second, the mitochondrial enzyme glycerol-3-phosphate acyltransferase esterifies an acyl-group to the sn-1 position of sn-glycerol 3-phosphate to form 1-acyl-sn-glycerol 3-phosphate (lysophosphatidic acid or LPA). Third, the enzyme 1-acyl-sn-glycerol-3-phosphate acyltransferase converts LPA into phosphatidic acid (PA or 1,2-diacyl-sn-glycerol 3-phosphate) by esterifying an acyl-group to the sn-2 position of the glycerol backbone. PA is then transferred to the inner mitochondrial membrane to continue cardiolipin synthesis. Fourth, magnesium-dependent phosphatidate cytidylyltransferase catalyzes the conversion of PA into CDP-diacylglycerol. Fifth, CDP-diacylglycerol--glycerol-3-phosphate 3-phosphatidyltransferase synthesizes phosphatidylglycerophosphate (PGP). Sixth, phosphatidylglycerophosphatase and protein-tyrosine phosphatase dephosphorylates PGP to form phosphatidylglycerol (PG). Last, cardiolipin synthase catalyzes the synthesis of cardiolipin by transferring a phosphatidyl group from a second CDP-diacylglycerol to PG. It requires a divalent metal cation cofactor.

Steps
1. NADH + Dihydroxyacetone phosphate + Hydrogen Ion => NAD + Glycerol 3-phosphate; catalyst: Glycerol-3-phosphate dehydrogenase [NAD(+)], chloroplastic (DHAPRD)
2. Glycerol 3-phosphate + cis-Vaccenoyl-CoA => Coenzyme A + LPA(18:1(11Z)/0:0); catalyst: glycerol-3-phosphate acyltransferase 1 (GPAT1)
3. Eicosanoyl-CoA + LPA(18:1(11Z)/0:0) => Coenzyme A + PA(18:1(11Z)/20:0); catalyst: 1-acyl-sn-glycerol-3-phosphate acyltransferase 3 (LPAT3)
4. Transport: PA(18:1(11Z)/20:0) [Mitochondrial Outer Membrane] => PA(18:1(11Z)/20:0) [Mitochondrial Inner Membrane]
5. Cytidine triphosphate + PA(18:1(11Z)/20:0) => Pyrophosphate + CDP-DG(18:1(11Z)/20:0); catalyst: Phosphatidate cytidylyltransferase 1 (CDS1); EC 2.7.7.41
6. CDP-DG(18:1(11Z)/20:0) + Glycerol 3-phosphate => Cytidine monophosphate + PGP(18:1(11Z)/20:0); catalyst: CDP-diacylglycerol--glycerol-3-phosphate 3-phosphatidyltransferase 1, chloroplastic (PGP1); EC 2.7.8.5
7. Water + PGP(18:1(11Z)/20:0) => PG(18:1(11Z)/20:0) + Phosphate; catalyst: Putative dual specificity protein phosphatase DSP8 (AT2G35680)
8. PG(18:1(11Z)/20:0) + CDP-DG(20:0/20:0) => Cytidine monophosphate + CL(18:1(11Z)/20:0/20:0/20:0); catalyst: Cardiolipin synthase (CMP-forming), mitochondrial (CLS)

Linked pathways
Glycolysis via Dihydroxyacetone phosphate

Proteins
Cardiolipin synthase (CMP-forming), mitochondrial (CLS, Q93YW7); Phosphatidate cytidylyltransferase 1 (CDS1, O04928); 1-acyl-sn-glycerol-3-phosphate acyltransferase 3 (LPAT3, Q9SYC8); Putative dual specificity protein phosphatase DSP8 (AT2G35680, Q9ZQP1); glycerol-3-phosphate acyltransferase 1 (GPAT1, Q9SHJ5); CDP-diacylglycerol--glycerol-3-phosphate 3-phosphatidyltransferase 1, chloroplastic (PGP1, O80952); Glycerol-3-phosphate dehydrogenase [NAD(+)] 1, chloroplastic (DHAPRD, Q9SCX9)

Metabolites
CDP-DG(18:1(11Z)/20:0); CDP-DG(20:0/20:0); CL(18:1(11Z)/20:0/20:0/20:0); Coenzyme A; Cytidine monophosphate; Cytidine triphosphate; Dihydroxyacetone phosphate; Eicosanoyl-CoA; Glycerol 3-phosphate; Hydrogen Ion; LPA(18:1(11Z)/0:0); NAD; NADH; PA(18:1(11Z)/20:0); PG(18:1(11Z)/20:0); PGP(18:1(11Z)/20:0); Phosphate; Pyrophosphate; Water; cis-Vaccenoyl-CoA